Ubiquinone and other terpenoid-quinone biosynthesis in an organism or community that the file does not name
Subsystem of outputB (diCenzo-GC/Tn-Core), a genome-scale metabolic model of an organism or community that the file does not name. It holds 9 reactions and 6 genes.
The model file names no subsystems; reactions are grouped by the subsystem or pathway that their identifiers have in BiGG, VMH, KEGG or MetaCyc, so a group may be only a fragment of its pathway.

1. L-Tyrosine:2-oxoglutarate aminotransferase (rxn00527_c0), EC 2.6.1.1, 2.6.1.5, 2.6.1.57
   2-Oxoglutarate + L-Tyrosine ⇌ L-Glutamate + p-hydroxyphenylpyruvate  (cytosol)
   Genes: smc00385

2. rxn03397_c0, EC 2.1.1.201
   S-Adenosyl-L-methionine + 2-Octaprenyl-6-methoxy-1,4-benzoquinone → H+ + S-Adenosyl-homocysteine + 2-Octaprenyl-3-methyl-6-methoxy-1,4-benzoquinone  (cytosol)
   Genes: smc01155

3. 2-Octaprenyl-3-methyl-6-methoxy-1,4-benzoquinone ,NADPH2:oxygen (rxn04139_c0), EC 1.14.13.-
   NADPH + O2 + 2-Octaprenyl-3-methyl-6-methoxy-1,4-benzoquinone → H2O + NADP + 2-Octaprenyl-3-methyl-5-hydroxy-6-methoxy-1,4-benzoquinone  (cytosol)
   Genes: unknown gene

4. 3-demethylubiquinone-9 3-o-methyltransferase (rxn11946_c0), EC 2.1.1.64
   S-Adenosyl-L-methionine + 2-Octaprenyl-3-methyl-5-hydroxy-6-methoxy-1,4-benzoquinone → Ubiquinone-8 + S-Adenosyl-homocysteine  (cytosol)
   Genes: smc02440

5. chorismate pyruvate-lyase (4-hydroxybenzoate-forming) (rxn00966_c0), EC 4.1.3.40
   Chorismate → Pyruvate + 4-Hydroxybenzoate  (cytosol)
   Genes: unknown gene

6. Hydroxybenzoate octaprenyltransferase (rxn03893_c0), EC 2.5.1.-, 2.5.1.39
   4-Hydroxybenzoate + Farnesylfarnesylgeraniol → PPi + 3-Octaprenyl-4-hydroxybenzoate  (cytosol)
   Genes: smc00988

7. Octaprenyl-hydroxybenzoate decarboxylase (rxn03393_c0), EC 4.1.1.-
   H+ + 3-Octaprenyl-4-hydroxybenzoate → CO2 + 2-Octaprenylphenol  (cytosol)
   Genes: smb20136

8. rxn03394 (rxn03394_c0), EC 1.14.13.-
   H+ + NADPH + O2 + 2-Octaprenylphenol → H2O + NADP + 2-Octaprenyl-6-hydroxyphenol  (cytosol)
   Genes: smc01156

9. 2-octaprenyl-6-hydroxyphenol methylase (rxn03395_c0), EC 2.1.1.222
   S-Adenosyl-L-methionine + 2-Octaprenyl-6-hydroxyphenol → H+ + S-Adenosyl-homocysteine + 2-Octaprenyl-6-methoxyphenol  (cytosol)
   Genes: smc02440